L-alanine biosynthesis I in Enterococcus faecalis
Subsystem of KB1 (AGStecher/OMM12-Resource), a genome-scale metabolic model of Enterococcus faecalis. It holds 3 reactions and 1 gene.

1. L-Leucine:2-oxoglutarate aminotransferase, EC 2.6.1.42
   2-Oxoglutarate + L-Leucine <=> L-Glutamate + 4MOP  (cytosol)
   Genes: QQR12397_1

2. L-Valine:2-oxoglutarate aminotransferase, EC 2.6.1.42
   2-Oxoglutarate + L-Valine <=> L-Glutamate + 3-Methyl-2-oxobutanoate  (cytosol)
   Genes: QQR12397_1

3. L-Isoleucine:2-oxoglutarate aminotransferase, EC 2.6.1.42
   2-Oxoglutarate + L-Isoleucine <=> L-Glutamate + 3MOP  (cytosol)
   Genes: QQR12397_1